succinate to plastoquinol oxidase in Isoalcanivorax pacificus
Subsystem of Alcanivorax-pacificus (paromita98/RECONSTRUCTION-OF-GENOME-SCALE-METABOLIC-MODEL), a genome-scale metabolic model of Isoalcanivorax pacificus. It holds 6 reactions and 2 genes.

- Fumarate + Menaquinol 8 → Succinate + Menaquinone 8 in the cytosol. fumarate reductase (EC 1.3.5.1), encoded by NZ_CP004387_1_1780771_1782543 or NZ_CP004387_1_1782562_1783269.
- Succinate + Ubiquinone-8 → Fumarate + Ubiquinol-8 in the cytosol. fumarate reductase complex (i.e. FRD, involved in anaerobic respiration, repressed in aerobic respiration) (EC 1.3.5.1), encoded by NZ_CP004387_1_1780771_1782543 or NZ_CP004387_1_1782562_1783269.
- Fumarate + 2-Demethylmenaquinol 8 → Succinate + 2-Demethylmenaquinone 8 in the cytosol. fumarate reductase (EC 1.3.5.1), encoded by NZ_CP004387_1_1780771_1782543 or NZ_CP004387_1_1782562_1783269.
- Succinate + Ubiquinone-6 → Fumarate + Ubiquinol-6 in the cytosol. Succinic dehydrogenase (EC 1.3.5.1), encoded by NZ_CP004387_1_1780771_1782543 or NZ_CP004387_1_1782562_1783269.
- Fumarate [cytosol] + mql7 [extracellular space] ⇌ Succinate [cytosol] + Menaquinone 7 [extracellular space]. succinate dehydrogenase (menaquinol 7:0 proton) (EC 1.3.5.1), encoded by NZ_CP004387_1_1780771_1782543 or NZ_CP004387_1_1782562_1783269.
- Fumarate [cytosol] + methymenaquinol 7 [extracellular space] → Succinate [cytosol] + methylmenaquinone 7 [extracellular space]. succinate dehydrogenase (methylmenaquinol 7: 0proton) (EC 1.3.5.1), encoded by NZ_CP004387_1_1780771_1782543 or NZ_CP004387_1_1782562_1783269.

Genes: NZ_CP004387_1_1780771_1782543, NZ_CP004387_1_1782562_1783269